Phenylpropanoid biosynthesis in Bacillus atrophaeus BACI051 E
Subsystem of AGORA2 Bacillus atrophaeus BACI051 E, a genome-scale metabolic model of Bacillus atrophaeus BACI051 E, version 2.01. It holds 4 reactions and 2 genes.

1. Coniferyl aldehyde:NADP oxidoreductase (CALDHOR)
   Coniferaldehyde + Water + Nicotinamide adenine dinucleotide phosphate <-> Ferulate + 2 proton + Nicotinamide adenine dinucleotide phosphate - reduced  (cytosol)
   Genes: BAC51E_RS00770 or WP_003325217.1

2. Coniferyl aldehyde:NAD oxidoreductase (CALDOR)
   Coniferaldehyde + Water + Nicotinamide adenine dinucleotide <-> Ferulate + 2 proton + Nicotinamide adenine dinucleotide - reduced  (cytosol)
   Genes: WP_003325217.1 or BAC51E_RS00770

3. sinapoyl aldehyde:NADP oxidoreductase (SALDOR)
   Water + Nicotinamide adenine dinucleotide phosphate + Sinapaldehyde <-> 2 proton + Nicotinamide adenine dinucleotide phosphate - reduced + Sinapate  (cytosol)
   Genes: WP_003325217.1 or BAC51E_RS00770

4. sinapoyl aldehyde:NAD oxidoreductase (SPLALDOR)
   Water + Nicotinamide adenine dinucleotide + Sinapaldehyde <-> 2 proton + Nicotinamide adenine dinucleotide - reduced + Sinapate  (cytosol)
   Genes: WP_003325217.1 or BAC51E_RS00770

Genes: BAC51E_RS00770, WP_003325217.1